One subsystem of AGORA2 Staphylococcus epidermidis BVS058A4, a genome-scale metabolic model of Staphylococcus epidermidis BVS058A4, version 2.01: 14 reactions and 18 genes.

1. ATP phosphoribosyltransferase, EC 2.4.2.17
   ATP + 5-Phospho-alpha-D-ribose 1-diphosphate → Diphosphate + 1-(5-Phosphoribosyl)-ATP  (cytosol)
   Genes: 883130.3.1488_1.peg or 883130.3.1489_2.peg
   MetaNetX MNXR68424

2. phosphoribosyl-ATP pyrophosphatase, EC 3.6.1.31
   H2O + 1-(5-Phosphoribosyl)-ATP → H+ + Diphosphate + 1-(5-Phosphoribosyl)-AMP  (cytosol)
   Genes: 883130.3.1482_5_4.peg
   MetaNetX MNXR4426

3. phosphoribosyl-AMP cyclohydrolase, EC 3.5.4.19
   H2O + 1-(5-Phosphoribosyl)-AMP → 1-(5-Phosphoribosyl)-5-[(5-phosphoribosylamino)methylideneamino]imidazole-4-carboxamide  (cytosol)
   Genes: 883130.3.1482_5_4.peg
   MetaNetX MNXR4424

4. 1-(5-phosphoribosyl)-5-[(5-phosphoribosylamino)methylideneamino)imidazole-4-carboxamide isomerase, EC 5.3.1.16
   1-(5-Phosphoribosyl)-5-[(5-phosphoribosylamino)methylideneamino]imidazole-4-carboxamide ⇌ 5-[(5-phospho-1-deoxyribulos-1-ylamino)methylideneamino]-1-(5-phosphoribosyl)imidazole-4-carboxamide  (cytosol)
   Genes: 883130.3.1484_6.peg
   MetaNetX MNXR4439

5. Imidazole-glycerol-3-phosphate synthase, EC 2.4.2.-
   L-glutamine + 5-[(5-phospho-1-deoxyribulos-1-ylamino)methylideneamino]-1-(5-phosphoribosyl)imidazole-4-carboxamide → 5-Amino-1-(5-Phospho-D-ribosyl)imidazole-4-carboxamide + D-erythro-1-(Imidazol-4-yl)glycerol 3-phosphate + L-glutamate + H+  (cytosol)
   Genes: 883130.3.1485_7.peg
   MetaNetX MNXR31741

6. imidazoleglycerol-phosphate dehydratase, EC 4.2.1.19
   D-erythro-1-(Imidazol-4-yl)glycerol 3-phosphate → H2O + 3-(Imidazol-4-yl)-2-oxopropyl phosphate  (cytosol)
   Genes: 883130.3.1486_8.peg
   MetaNetX MNXR3090

7. Histidinol-phosphate aminotransferase (EC 2.6.1.9)
   2-Oxoglutarate + L-Histidinol phosphate ⇌ L-glutamate + 3-(Imidazol-4-yl)-2-oxopropyl phosphate  (cytosol)
   Genes: 883130.3.121_9.peg
   MetaNetX MNXR31722

8. formimidoylglutamase, EC 3.5.3.8
   N-Formimidoyl-L-glutamate + H2O + H+ → Formamide + L-glutamate  (cytosol)
   Genes: HMPREF9281_RS05550 or HMPREF9281_RS10065
   MetaNetX MNXR33152

9. histidinol dehydrogenase, EC 1.1.1.23
   H2O + L-Histidinol + 2 NAD+ → 3 H+ + L-histidine + 2 NADH  (cytosol)
   Genes: 883130.3.1487_15.peg
   MetaNetX MNXR2968

10. L-histidinol:NAD+ oxidoreductase
   L-Histidinol + NAD+ ⇌ H+ + L-Histidinal + NADH  (cytosol)
   Genes: (WP_002477267.1 or HMPREF9281_RS04600) or (HMPREF9281_RS04600 or WP_002477267.1)
   MetaNetX MNXR58251

11. L-histidinal:NAD+ oxidoreductase
   H2O + L-Histidinal + NAD+ → 2 H+ + L-histidine + NADH  (cytosol)
   Genes: (WP_002477267.1 or HMPREF9281_RS04600) or (WP_002477267.1 or HMPREF9281_RS04600)
   MetaNetX MNXR59227

12. Imidazole Acetaldeyde Dehydrogenase, EC 1.2.1.3
   H2O + imidazole-4-acetaldehyde + NAD+ → 2 H+ + imidazol-4-ylacetate + NADH  (cytosol)
   Genes: WP_002474777.1 or HMPREF9281_RS01325 or WP_002474841.1 or HMPREF9281_RS02370
   Rhea 31062; KEGG R04065; MetaNetX MNXR95745

13. iad[c] amidohydrolase, EC 3.5.1.4
   H2O + Indole-3-acetamide → indole-3-acetate + Ammonium  (cytosol)
   Genes: HMPREF9281_RS03090
   MetaNetX MNXR81679

14. N-Formyl-L-aspartate amidohydrolase
   H2O + N-Formyl-L-aspartate ⇌ L-aspartate + Formate  (cytosol)
   Genes: HMPREF9281_RS02360

Genes: 883130.3.1488_1.peg, 883130.3.1489_2.peg, HMPREF9281_RS05550, HMPREF9281_RS10065, 883130.3.1487_15.peg, WP_002477267.1, HMPREF9281_RS04600, 883130.3.121_9.peg, 883130.3.1485_7.peg, 883130.3.1486_8.peg, WP_002474777.1, HMPREF9281_RS01325, WP_002474841.1, HMPREF9281_RS02370, HMPREF9281_RS03090, HMPREF9281_RS02360, 883130.3.1482_5_4.peg, 883130.3.1484_6.peg

Subsystem: Histidine metabolism